Phenylalanine, tyrosine and tryptophan biosynthesis in Thermus thermophilus JL-18
Subsystem of Path2Models BMID000000142516, a genome-scale metabolic model of Thermus thermophilus JL-18. It holds 29 reactions and 21 genes.
The model assigns no subsystems; reactions are grouped by the KEGG pathway of their KEGG reaction, so a group may be only a fragment of its pathway. Arrows are two-way because the pipeline did not curate directions.

- H2O + D-glyceraldehyde 3-phosphate + L-tryptophan zwitterion <=> L-serine + (1S,2R)-1-C-(indol-3-yl)glycerol 3-phosphate(2-) in the intracellular. L-serine hydro-lyase [adding 1-C-(indol-3-yl)glycerol 3-phosphate; L-tryptophan and glyceraldehyde-3-phosphate-forming] (EC 4.2.1.20), encoded by TtJL18_0964 or TtJL18_0965. KEGG R02722.
- indole + D-glyceraldehyde 3-phosphate <=> (1S,2R)-1-C-(indol-3-yl)glycerol 3-phosphate(2-) in the intracellular. (1S,2R)-1-C-(indol-3-yl)glycerol 3-phosphate D-glyceraldehyde-3-phosphate-lyase (EC 4.1.2.8, 4.2.1.20), encoded by TtJL18_0965. KEGG R02340.
- H(+) + 1-(2-carboxylatophenylamino)-1-deoxy-D-ribulose 5-phosphate(3-) <=> CO(2) + H2O + (1S,2R)-1-C-(indol-3-yl)glycerol 3-phosphate(2-) in the intracellular. 1-(2-Carboxyphenylamino)-1-deoxy-D-ribulose-5-phosphate carboxy-lyase(cyclizing) (EC 4.1.1.48), encoded by TtJL18_0894. KEGG R03508.
- H(+) + prephenate <=> CO(2) + H2O + keto-phenylpyruvate in the intracellular. prephenate hydro-lyase (decarboxylating; phenylpyruvate-forming) (EC 1.3.1.12, 4.2.1.51, 4.2.1.91), encoded by TtJL18_0955. KEGG R01373.
- H(+) + L-arogenate(1-) <=> CO(2) + H2O + L-phenylalanine in the intracellular. L-arogenate hydro-lyase (decarboxylating; L-phenylalanine-forming) (EC 4.2.1.51, 4.2.1.91), encoded by TtJL18_0955. KEGG R00691.
- prephenate + NAD(+) <=> NADH(2-) + CO(2) + 3-(4-hydroxyphenyl)pyruvate in the intracellular. Prephenate:NAD+ oxidoreductase(decarboxylating) (EC 1.3.1.12, 1.3.1.43, 1.3.1.52), encoded by TtJL18_1252. KEGG R01728.
- 2-oxoglutarate + L-tyrosine zwitterion <=> 3-(4-hydroxyphenyl)pyruvate + L-glutamate in the intracellular. L-tyrosine:2-oxoglutarate aminotransferase (EC 2.6.1.1, 2.6.1.5, 2.6.1.57, 2.6.1.9), encoded by TtJL18_1745 or TtJL18_1652 or TtJL18_2234. KEGG R00734.
- CO(2) + 3-(4-hydroxyphenyl)pyruvate + NADPH <=> NADP(+) + prephenate in the intracellular. Prephenate:NADP+ oxidoreductase(decarboxylating) (EC 1.3.1.13, 1.3.1.43), encoded by TtJL18_1252. KEGG R01730.
- H(+) + NADPH + 3-Dehydroshikimate <=> NADP(+) + shikimate in the intracellular. Shikimate:NADP+ 3-oxidoreductase (EC 1.1.1.25, 1.1.1.282), encoded by TtJL18_1009. KEGG R02413.
- H(+) + 3-phosphoshikimate + ADP <=> ATP + shikimate in the intracellular. ATP:shikimate 3-phosphotransferase (EC 2.7.1.71), encoded by TtJL18_0663. KEGG R02412.
- 3-Dehydroshikimate + pyrroloquinoline quinol(3-) <=> pyrroloquinoline quinone + shikimate in the intracellular. Shikimate:pyrroloquinoline-quinone 3-oxidoreductase (EC 1.1.5.8, 1.1.99.25), encoded by TtJL18_1009. KEGG R02415.
- H(+) + NADH(2-) + 3-Dehydroshikimate <=> shikimate + NAD(+) in the intracellular. shikimate:NAD+ 3-oxidoreductase (EC 1.1.1.-, 1.1.1.25, 1.1.1.282), encoded by TtJL18_1009. KEGG R06847.
- H2O + NAD(+) + L-phenylalanine <=> H(+) + NADH(2-) + NH4(+) + keto-phenylpyruvate in the intracellular. L-phenylalanine:NAD+ oxidoreductase (deaminating) (EC 1.4.1.20, 1.4.1.9), encoded by TtJL18_1652 or TtJL18_1745 or TtJL18_2234. KEGG R00688.
- H(+) + anthranilate + H2O + pyruvate <=> NH4(+) + chorismate(2-) in the intracellular. chorismate pyruvate-lyase (amino-accepting; anthranilate-forming) (EC 4.1.3.27), encoded by TtJL18_1941 or TtJL18_1942. KEGG R00985.
- chorismate(2-) + phosphate <=> 5-O-(1-carboxylatovinyl)-3-phosphonatoshikimate in the intracellular. 5-O-(1-Carboxyvinyl)-3-phosphoshikimate phosphate-lyase (chorismate-forming) (EC 4.2.3.5), encoded by TtJL18_0664. KEGG R01714.
- 3-phosphoshikimate + phosphoenolpyruvate <=> 5-O-(1-carboxylatovinyl)-3-phosphonatoshikimate + phosphate in the intracellular. Phosphoenolpyruvate:3-phosphoshikimate 5-O-(1-carboxyvinyl)-transferase (EC 2.5.1.19), encoded by TtJL18_1624. KEGG R03460.
- H(+) + anthranilate + pyruvate + L-glutamate <=> chorismate(2-) + L-glutamine zwitterion in the intracellular. Chorismate pyruvate-lyase (amino-accepting) (EC 4.1.3.27), encoded by TtJL18_1941 or TtJL18_1942. KEGG R00986.
- chorismate(2-) <=> prephenate in the intracellular. Chorismate pyruvatemutase (EC 5.4.99.5), encoded by TtJL18_1178 or TtJL18_1692. KEGG R01715.
- H2O + dioxygen + L-phenylalanine <=> NH4(+) + keto-phenylpyruvate + hydrogen peroxide in the intracellular. L-Phenylalanine:oxygen oxidoreductase (deaminating) (EC 1.4.3.2), encoded by TtJL18_1652 or TtJL18_1745 or TtJL18_2234. KEGG R00689.
- H(+) + H2O + dioxygen + L-tyrosine zwitterion <=> H(+) + NH4(+) + 3-(4-hydroxyphenyl)pyruvate + hydrogen peroxide in the intracellular. L-Tyrosine:oxygen oxidoreductase (deaminating) (EC 1.4.3.2), encoded by TtJL18_1652 or TtJL18_1745 or TtJL18_2234. KEGG R00729.
- pyruvate + L-tyrosine zwitterion <=> 3-(4-hydroxyphenyl)pyruvate + L-alanine zwitterion in the intracellular. L-tyrosine:pyruvate aminotransferase (EC 2.6.1.58), encoded by TtJL18_1652 or TtJL18_1745 or TtJL18_2234. KEGG R09254.
- pyruvate + L-phenylalanine <=> keto-phenylpyruvate + L-alanine zwitterion in the intracellular. L-phenylalanine:pyruvate aminotransferase (EC 2.6.1.58), encoded by TtJL18_1652 or TtJL18_1745 or TtJL18_2234. KEGG R00692.
- 2-oxoglutarate + L-phenylalanine <=> keto-phenylpyruvate + L-glutamate in the intracellular. L-Phenylalanine:2-oxoglutarate aminotransferase (EC 2.6.1.1, 2.6.1.24, 2.6.1.42, 2.6.1.5, 2.6.1.57, 2.6.1.58, 2.6.1.60, 2.6.1.7, 2.6.1.9), encoded by TtJL18_1652 or TtJL18_2234 or TtJL18_1745. KEGG R00694.
- H2O + L-tryptophan zwitterion <=> indole + L-serine in the intracellular. L-serine hydro-lyase (adding indole; L-tryptophan-forming) (EC 4.2.1.122, 4.2.1.20), encoded by TtJL18_0964 or TtJL18_0965. KEGG R00674.
- H2O + D-erythrose 4-phosphate(2-) + phosphoenolpyruvate <=> 7-phospho-2-dehydro-3-deoxy-D-arabino-heptonate + phosphate in the intracellular. Phosphoenolpyruvate:D-erythrose-4-phosphate C-(1-carboxyvinyl)transferase (phosphate hydrolysing, 2-carboxy-2-oxoethyl-forming) (EC 2.5.1.54, 4.1.2.15), encoded by TtJL18_1251 or TtJL18_1692. KEGG R01826.
- (-)-3-dehydroquinate + phosphate <=> 7-phospho-2-dehydro-3-deoxy-D-arabino-heptonate in the intracellular. 2-Dehydro-3-deoxy-D-arabino-heptonate 7-phosphate phosphate-lyase (cyclyzing) (EC 4.2.3.4, 4.6.1.3), encoded by TtJL18_0662. KEGG R03083.
- anthranilate + 5-phosphoribosyl diphosphate <=> diphosphate(3-) + N-(5-phosphonato-beta-D-ribosyl)anthranilate in the intracellular. N-(5-Phospho-D-ribosyl)anthranilate:pyrophosphate phosphoribosyl-transferase (EC 2.4.2.18), encoded by TtJL18_1940. KEGG R01073.
- N-(5-phosphonato-beta-D-ribosyl)anthranilate <=> 1-(2-carboxylatophenylamino)-1-deoxy-D-ribulose 5-phosphate(3-) in the intracellular. N-(5-Phospho-beta-D-ribosyl)anthranilate ketol-isomerase (EC 5.3.1.24), encoded by TtJL18_1776. KEGG R03509.
- H2O + 3-Dehydroshikimate <=> (-)-3-dehydroquinate in the intracellular. 3-Dehydroquinate hydro-lyase (EC 4.2.1.10), encoded by TtJL18_0695. KEGG R03084.

Genes: TtJL18_0964, TtJL18_0965, TtJL18_1745, TtJL18_1652, TtJL18_2234, TtJL18_1251, TtJL18_1692, TtJL18_0664, TtJL18_0894, TtJL18_1776, TtJL18_1940, TtJL18_1941, TtJL18_1942, TtJL18_1178, TtJL18_0955, TtJL18_1252, TtJL18_1624, TtJL18_0663, TtJL18_1009, TtJL18_0695, TtJL18_0662